Pyruvate metabolism in an organism or community that the file does not name
Subsystem of iNbom (maureencarey/paradigm), a genome-scale metabolic model of an organism or community that the file does not name. It holds 6 reactions.
The model file names no subsystems; reactions are grouped by the subsystem or pathway that their identifiers have in BiGG, VMH, KEGG or MetaCyc, so a group may be only a fragment of its pathway.

1. Acetyl-CoA synthetase, EC 6.2.1.1
   Acetate + ATP + CoA => Acetyl-CoA + AMP + Diphosphate  (cytoplasm)

2. L LACD
   2 Ferricytochrome c C42H52FeN8O6S2 + L-Lactate => 2 Ferrocytochrome c + Pyruvate  (cytoplasm)

3. Pyruvate synthase
   CoA + 2 Flavodoxin semi oxidized + Pyruvate => Acetyl-CoA + CO2 + 2 Flavodoxin reduced + H+  (cytoplasm)

4. Pyruvate flavodoxin oxidoreductase, EC 1.2.7.1, 1.2.7.-
   CoA + Flavodoxin (oxidized) - obsolete + H+ + Pyruvate => Acetyl-CoA + CO2 + Flavodoxin (reduced) - obsolete  (cytoplasm)

5. Alcohol dehydrogenase (ethanol, NADP), chloroplast, EC 1.1.1.184, 1.1.1.1, 1.1.1.2, 1.1.1.21, 1.1.1.71
   Acetaldehyde + H+ + NADPH => Ethanol + NADP+  (cytoplasm)

6. Pyruvate dehydrogenase (lipoamide), mitochondrial irreversible, EC 1.2.4.1
   2-(alpha-Hydroxyethyl)thiamine diphosphate + Lipoamide => S-Acetyldihydrolipoamide + Thiamine diphosphate  (cytoplasm)